Path2Models BMID000000142414: Lysine biosynthesis
Organism: secondary endosymbiont of Ctenarytaina eucalypti
9 reactions and 8 genes.
The model assigns no subsystems; reactions are grouped by the KEGG pathway of their KEGG reaction, so a group may be only a fragment of its pathway. Arrows are two-way because the pipeline did not curate directions.

- ATP + L-aspartate(1-) <-> 4-phosphonato-L-aspartic acid(2-) + ADP in the intracellular. ATP:L-aspartate 4-phosphotransferase (EC 2.7.2.4), encoded by A359_05700.
- H(+) + 4-phosphonato-L-aspartic acid(2-) + NADPH <-> L-aspartate 4-semialdehyde + NADP(+) + phosphate in the intracellular. L-Aspartate-4-semialdehyde:NADP+ oxidoreductase (phosphorylating) (EC 1.2.1.11), encoded by A359_04410.
- pyruvate + L-aspartate 4-semialdehyde <-> H(+) + H2O + (4S)-4-hydroxy-2,3,4,5-tetrahydro-(2S)-dipicolinate in the intracellular. L-aspartate-4-semialdehyde hydro-lyase [adding pyruvate and cyclizing; (2S,4S)-4-hydroxy-2,3,4,5-tetrahydrodipicolinate-forming] (EC 4.3.3.-, 4.3.3.7), encoded by A359_06540.
- H(+) + NADPH + (S)-2,3-dihydrodipicolinate <-> (S)-2,3,4,5-tetrahydrodipicolinate(2-) + NADP(+) in the intracellular. 2,3,4,5-Tetrahydrodipicolinate:NADP+ oxidoreductase (EC 1.3.1.26), encoded by A359_05570.
- H(+) + NADH(2-) + (S)-2,3-dihydrodipicolinate <-> (S)-2,3,4,5-tetrahydrodipicolinate(2-) + NAD(+) in the intracellular. 2,3,4,5-Tetrahydrodipicolinate:NAD+ oxidoreductase (EC 1.3.1.26), encoded by A359_05570.
- H2O + (S)-2,3,4,5-tetrahydrodipicolinate(2-) + succinyl-CoA(5-) <-> CoA + L-2-succinylamino-6-oxoheptanedioate(3-) in the intracellular. Succinyl-CoA:2,3,4,5-tetrahydropyridine-2,6-dicarboxylate N-succinyltransferase (EC 2.3.1.117), encoded by A359_00910.
- H(+) + UDP-N-acetylmuramoyl-L-alanyl-D-glutamyl-6-carboxy-L-lysyl-D-alanyl-D-alanine + ADP + phosphate <-> UDP-N-acetylmuramoyl-L-alanyl-D-gamma-glutamyl-meso-2,6-diaminoheptanedioate(4-) + ATP + D-alanyl-D-alanine in the intracellular. UDP-N-acetylmuramoyl-L-alanyl-D-glutamyl-meso-2,6-diaminoheptanedioate:D-alanyl-D-alanine ligase(ADP-forming) (EC 6.3.2.10, 6.3.2.15), encoded by A359_03590.
- H(+) + UDP-N-acetylmuramoyl-L-alanyl-D-gamma-glutamyl-meso-2,6-diaminoheptanedioate(4-) + ADP + phosphate <-> ATP + meso-2,6-diaminopimelic acid dizwitterion + UDP-N-acetylmuramoyl-L-alanyl-D-glutamate(4-) in the intracellular. UDP-N-acetylmuramoyl-L-alanyl-D-glutamate:(L)-meso-2,6-diaminoheptanedioate gamma-ligase (ADP-forming) (EC 6.3.2.13), encoded by A359_03600.
- (2S,6S)-2,6-diaminopimelic acid dizwitterion <-> meso-2,6-diaminopimelic acid dizwitterion in the intracellular. LL-2,6-Diaminoheptanedioate 2-epimerase (EC 5.1.1.7), encoded by A359_01410.

Genes: A359_05700, A359_04410, A359_03590, A359_06540, A359_05570, A359_00910, A359_01410, A359_03600